One subsystem of SRR9206466.asm1 (Gibbons-Lab/2021_microbiome_course_data), a genome-scale metabolic model of an organism or community that the file does not name: 3 reactions and 5 genes.
The model file names no subsystems; reactions are grouped by the subsystem or pathway that their identifiers have in BiGG, VMH, KEGG or MetaCyc, so a group may be only a fragment of its pathway.

1. Dihydrofolate reductase (NAD+), EC 1.5.1.3
   7,8-Dihydrofolate + H+ + Nicotinamide adenine dinucleotide - reduced => Nicotinamide adenine dinucleotide + 5,6,7,8-Tetrahydrofolate  (cytosol)
   Genes: k141_1172_92 or k141_1172_93
   KEGG R00936; MetaNetX MNXR97402

2. Glycine cleavage complex, EC 2.1.2.10
   S Aminomethyldihydrolipoylprotein CH6NS2X + 5,6,7,8-Tetrahydrofolate => Dihydrolipolprotein H2S2X + 5,10-Methylenetetrahydrofolate + Ammonium  (cytosol)
   Genes: k141_1172_18 or k141_951_37
   KEGG R04125; MetaNetX MNXR100068

3. FGFT_1
   N1-(5-Phospho-D-ribosyl)glycinamide + H2O + 5,10-Methenyltetrahydrofolate => N2-Formyl-N1-(5-phospho-D-ribosyl)glycinamide + 2 H+ + 5,6,7,8-Tetrahydrofolate  (cytosol)
   Genes: k141_346_16

Genes: k141_1172_92, k141_1172_93, k141_346_16, k141_1172_18, k141_951_37

Subsystem: One carbon pool by folate